One subsystem of The Consensus Genome-Scale Metabolic Model of Yeast (SysBioChalmers/overflow), a genome-scale metabolic model of an organism or community that the file does not name: 27 reactions and 22 genes.

1. acetyl-CoA C-acetyltransferase, EC 2.3.1.9
   2 acetyl-CoA -> acetoacetyl-CoA + CoA  (cytoplasm)
   Genes: COBRAProtein843

2. acetyl-CoA C-acetyltransferase, EC 2.3.1.9
   2 acetyl-CoA -> acetoacetyl-CoA + CoA  (mitochondrion)
   Genes: COBRAProtein843

3. aldehyde dehydrogenase (acetylaldehyde, NAD), EC 1.2.1.5
   acetaldehyde + H2O + NAD -> acetate + 2 H+ + NADH  (mitochondrion)
   Genes: COBRAProtein837
   Evidence: PMID 15256563

4. aldehyde dehydrogenase (acetylaldehyde, NADP), EC 1.2.1.5
   acetaldehyde + H2O + NADP(+) -> acetate + 2 H+ + NADPH  (mitochondrion)
   Genes: COBRAProtein274 or COBRAProtein837
   Evidence: PMID 15256563

5. aldehyde dehydrogenase (indole-3-acetaldehyde, NAD), EC 1.2.1.5
   H2O + indol-3-ylacetaldehyde + NAD -> 2 H+ + indole-3-acetate + NADH  (mitochondrion)
   Genes: COBRAProtein837

6. aldehyde dehydrogenase (indole-3-acetaldehyde, NADP), EC 1.2.1.5
   H2O + indol-3-ylacetaldehyde + NADP(+) -> 2 H+ + indole-3-acetate + NADPH  (mitochondrion)
   Genes: COBRAProtein274 or COBRAProtein837
   Evidence: PMID 9675847

7. Aminobutyraldehyde dehydrogenase, EC 1.2.1.5
   4-aminobutanal + H2O + NAD -> gamma-aminobutyrate + 2 H+ + NADH  (mitochondrion)
   Genes: COBRAProtein837

8. catalase, EC 1.11.1.6
   2 hydrogen peroxide -> 2 H2O + oxygen  (cytoplasm)
   Genes: COBRAProtein345
   Evidence: PMID 3536508

9. catalase, EC 1.11.1.6
   2 hydrogen peroxide -> 2 H2O + oxygen  (peroxisome)
   Genes: COBRAProtein188
   Evidence: PMID 9931255

10. L-tryptophan:oxygen 2,3-oxidoreductase (decyclizing), EC 1.13.11.52
   L-tryptophan + oxygen -> N-formyl-L-kynurenine  (cytoplasm)
   Genes: COBRAProtein501
   Evidence: PMID 12062417

11. N-formyl-L-kynurenine amidohydrolase, EC 3.5.1.9
   H2O + N-formyl-L-kynurenine -> formate + H+ + L-kynurenine  (cytoplasm)
   Genes: COBRAProtein221
   Evidence: PMID 18205391

12. kynureninase, EC 3.7.1.3
   H2O + L-kynurenine -> anthranilate + H+ + L-alanine  (cytoplasm)
   Genes: COBRAProtein616
   Evidence: PMID 12062417

13. kynurenine aminotransferase, EC 2.6.1.7
   L-kynurenine + pyruvate <-> L-alanine + kynurenic acid  (cytoplasm)
   Genes: COBRAProtein464
   Evidence: PMID 18205391

14. kynurenine 3-monooxygenase, EC 1.14.13.9
   H+ + L-kynurenine + NADPH + oxygen -> 3-hydroxy-L-kynurenine + H2O + NADP(+)  (cytoplasm)
   Genes: COBRAProtein30
   Evidence: PMID 12062417

15. 3-hydroxy-L-kynurenine hydrolase, EC 3.7.1.3
   3-hydroxy-L-kynurenine + H2O -> 3-hydroxyanthranilate + L-alanine  (cytoplasm)
   Genes: COBRAProtein616

16. 3-hydroxyanthranilate 3,4-dioxygenase, EC 1.13.11.6
   3-hydroxyanthranilate + oxygen -> 2-amino-3-carboxymuconate-6-semialdehyde + H+  (cytoplasm)
   Genes: COBRAProtein495
   Evidence: PMID 9539135

17. aldehyde dehydrogenase (acetaldehyde, NADP), EC 1.2.1.4
   acetaldehyde + H2O + NADP(+) -> acetate + 2 H+ + NADPH  (cytoplasm)
   Genes: COBRAProtein849
   Evidence: PMID 15256563

18. aldehyde dehydrogenase (indole-3-acetaldehyde, NADP), EC 1.2.1.4
   H2O + indol-3-ylacetaldehyde + NADP(+) -> 2 H+ + indole-3-acetate + NADPH  (cytoplasm)
   Genes: COBRAProtein849

19. N-formyltyrosine oxidase, EC 1.14.14.-
   H+ + 2 N-formyl-L-tyrosine + NADPH -> N,N'-diformyldityrosine + NADP(+)  (cytoplasm)
   Genes: COBRAProtein218 and COBRAProtein219
   Evidence: PMID 8706696

20. phytoceramidase, EC 1.14.14.-
   cerotic acid + phytosphingosine -> ceramide-2 (C26)  (endoplasmic reticulum)
   Genes: COBRAProtein218

21. 2-aminoadipate transaminase, EC 2.6.1.39, 2.6.1.57, 2.6.1.7
   2-oxoadipic acid + L-glutamate <-> 2-oxoglutarate + L-2-aminoadipate  (cytoplasm)
   Genes: COBRAProtein281 or COBRAProtein326 or COBRAProtein464
   Evidence: PMID 10714900, 19342587

22. phenylalanine transaminase, EC 2.6.1.39, 2.6.1.57
   2-oxoglutarate + L-phenylalanine <-> keto-phenylpyruvate + L-glutamate  (cytoplasm)
   Genes: COBRAProtein326
   Evidence: PMID 9491082, 9491083

23. tyrosine transaminase, EC 2.6.1.39, 2.6.1.57
   3-(4-hydroxyphenyl)pyruvate + L-glutamate <-> 2-oxoglutarate + L-tyrosine  (cytoplasm)
   Genes: COBRAProtein326
   Evidence: PMID 9491082, 9491083

24. tryptophan transaminase, EC 2.6.1.39, 2.6.1.57
   2-oxoglutarate + L-tryptophan -> indole-3-pyruvate + L-glutamate  (cytoplasm)
   Genes: COBRAProtein326
   Evidence: PMID 9491082, 9491083

25. glycine-cleavage complex (lipoamide), EC 1.2.4.2, 1.4.4.2, 1.8.1.4, 2.1.2.10, 2.3.1.61
   dihydrolipoamide + NAD -> H+ + lipoamide + NADH  (mitochondrion)
   Genes: (COBRAProtein12 and COBRAProtein160 and COBRAProtein290 and COBRAProtein689) or (COBRAProtein176 and COBRAProtein290 and COBRAProtein446)

26. oxoglutarate dehydrogenase (lipoamide), EC 1.2.4.2, 1.8.1.4, 2.3.1.61
   2-oxoglutarate + H+ + lipoamide -> CO2 + S(8)-succinyldihydrolipoamide  (mitochondrion)
   Genes: COBRAProtein176 and COBRAProtein290 and COBRAProtein446
   Evidence: PMID 10224250

27. oxoglutarate dehydrogenase (dihydrolipoamide S-succinyltransferase), EC 1.2.4.2, 1.8.1.4, 2.3.1.61
   CoA + S(8)-succinyldihydrolipoamide -> dihydrolipoamide + succinyl-CoA  (mitochondrion)
   Genes: COBRAProtein176 and COBRAProtein290 and COBRAProtein446
   Evidence: PMID 2178788

Subsystem: Tryptophan metabolism